Path2Models BMID000000141313: Lysine biosynthesis
Organism: Xanthomonas oryzae pv. oryzae (strain MAFF 311018)
17 reactions and 30 genes.
The model assigns no subsystems; reactions are grouped by the KEGG pathway of their KEGG reaction, so a group may be only a fragment of its pathway. Arrows are two-way because the pipeline did not curate directions.

- ATP + L-aspartate(1-) <=> 4-phosphonato-L-aspartic acid(2-) + ADP in the intracellular. ATP:L-aspartate 4-phosphotransferase (EC 2.7.2.4), encoded by XOO_1317 or XOO_2107 or MetaCyc_GIX9_2136_MONOMER or MetaCyc_GIX9_1341_MONOMER. KEGG R00480.
- H(+) + 4-phosphonato-L-aspartic acid(2-) + NADPH <=> L-aspartate 4-semialdehyde + NADP(+) + phosphate in the intracellular. L-Aspartate-4-semialdehyde:NADP+ oxidoreductase (phosphorylating) (EC 1.2.1.11), encoded by XOO_3087 or MetaCyc_GIX9_3138_MONOMER. KEGG R02291.
- H(+) + NADH(2-) + L-aspartate 4-semialdehyde <=> L-homoserine zwitterion + NAD(+) in the intracellular. L-Homoserine:NAD+ oxidoreductase (EC 1.1.1.3), encoded by XOO_1718 or XOO_2107. KEGG R01773.
- H(+) + L-aspartate 4-semialdehyde + NADPH <=> L-homoserine zwitterion + NADP(+) in the intracellular. L-homoserine:NADP+ oxidoreductase (EC 1.1.1.3), encoded by XOO_1718 or XOO_2107 or MetaCyc_GIX9_1744_MONOMER or MetaCyc_GIX9_2136_MONOMER. KEGG R01775.
- H(+) + NADPH + (S)-2,3-dihydrodipicolinate <=> (S)-2,3,4,5-tetrahydrodipicolinate(2-) + NADP(+) in the intracellular. 2,3,4,5-Tetrahydrodipicolinate:NADP+ oxidoreductase (EC 1.3.1.26), encoded by XOO_2741. KEGG R04199.
- H(+) + NADH(2-) + (S)-2,3-dihydrodipicolinate <=> (S)-2,3,4,5-tetrahydrodipicolinate(2-) + NAD(+) in the intracellular. 2,3,4,5-Tetrahydrodipicolinate:NAD+ oxidoreductase (EC 1.3.1.26), encoded by XOO_2741. KEGG R04198.
- H2O + (S)-2,3,4,5-tetrahydrodipicolinate(2-) + succinyl-CoA(5-) <=> CoA + L-2-succinylamino-6-oxoheptanedioate(3-) in the intracellular. Succinyl-CoA:2,3,4,5-tetrahydropyridine-2,6-dicarboxylate N-succinyltransferase (EC 2.3.1.117), encoded by XOO_1876. KEGG R04365.
- L-2-succinylamino-6-oxoheptanedioate(3-) + L-glutamate <=> N-(3-carboxylatopropionyl)-LL-2,6-diaminopimelate(2-) + 2-oxoglutarate in the intracellular. N-Succinyl-L-2,6-diaminoheptanedioate:2-oxoglutarate amino-transferase (EC 2.6.1.17), encoded by XOO_1115 or MetaCyc_GIX9_2053_MONOMER. KEGG R04475.
- 2-oxoglutarate + L-2-aminoadipate <=> 2-oxoadipate(2-) + L-glutamate in the intracellular. L-2-aminoadipate:2-oxoglutarate aminotransferase (EC 2.6.1.39), encoded by XOO_2745. KEGG R01939.
- succinate(2-) + (2S,6S)-2,6-diaminopimelic acid dizwitterion <=> N-(3-carboxylatopropionyl)-LL-2,6-diaminopimelate(2-) + H2O in the intracellular. N-Succinyl-LL-2,6-diaminoheptanedioate amidohydrolase (EC 3.5.1.18), encoded by XOO_1880 or MetaCyc_GIX9_1230_MONOMER or MetaCyc_GIX9_1906_MONOMER. KEGG R02734.
- H(+) + H2O + (S)-2,3,4,5-tetrahydrodipicolinate(2-) <=> (S)-2-amino-6-oxopimelate in the intracellular. R04336 (EC 3.5.99.-), no gene assigned. KEGG R04336.
- pyruvate + L-aspartate 4-semialdehyde <=> H(+) + H2O + (4S)-4-hydroxy-2,3,4,5-tetrahydro-(2S)-dipicolinate in the intracellular. L-aspartate-4-semialdehyde hydro-lyase [adding pyruvate and cyclizing; (2S,4S)-4-hydroxy-2,3,4,5-tetrahydrodipicolinate-forming] (EC 4.3.3.-, 4.3.3.7), encoded by XOO_2774 or XOO_2979 or MetaCyc_GIX9_2815_MONOMER or MetaCyc_GIX9_3024_MONOMER. KEGG R10147.
- H(+) + UDP-N-acetylmuramoyl-L-alanyl-D-glutamyl-6-carboxy-L-lysyl-D-alanyl-D-alanine + ADP + phosphate <=> UDP-N-acetylmuramoyl-L-alanyl-D-gamma-glutamyl-meso-2,6-diaminoheptanedioate(4-) + ATP + D-alanyl-D-alanine in the intracellular. UDP-N-acetylmuramoyl-L-alanyl-D-glutamyl-meso-2,6-diaminoheptanedioate:D-alanyl-D-alanine ligase(ADP-forming) (EC 6.3.2.10, 6.3.2.15), encoded by XOO_3607 or MetaCyc_GIX9_3664_MONOMER. KEGG R04617.
- H(+) + UDP-N-acetylmuramoyl-L-alanyl-D-gamma-glutamyl-meso-2,6-diaminoheptanedioate(4-) + ADP + phosphate <=> ATP + meso-2,6-diaminopimelic acid dizwitterion + UDP-N-acetylmuramoyl-L-alanyl-D-glutamate(4-) in the intracellular. UDP-N-acetylmuramoyl-L-alanyl-D-glutamate:(L)-meso-2,6-diaminoheptanedioate gamma-ligase (ADP-forming) (EC 6.3.2.13), encoded by XOO_3608 or MetaCyc_GIX9_3665_MONOMER. KEGG R02788.
- (2S,6S)-2,6-diaminopimelic acid dizwitterion <=> meso-2,6-diaminopimelic acid dizwitterion in the intracellular. LL-2,6-Diaminoheptanedioate 2-epimerase (EC 5.1.1.7), encoded by XOO_3767 or MetaCyc_GIX9_3824_MONOMER. KEGG R02735.
- H(+) + meso-2,6-diaminopimelic acid dizwitterion <=> CO(2) + L-lysinium(1+) in the intracellular. meso-2,6-diaminoheptanedioate carboxy-lyase (L-lysine-forming) (EC 4.1.1.20), encoded by XOO_1244 or XOO_1317 or MetaCyc_GIX9_1268_MONOMER. KEGG R00451.
- H2O + but-1-ene-1,2,4-tricarboxylate <=> (2R)-homocitrate in the intracellular. 2-Hydroxybutane-1,2,4-tricarboxylate hydro-lyase (EC 4.2.1.114, 4.2.1.36, 4.2.1.79), encoded by XOO_0819 or XOO_2720. KEGG R03444.

Genes: XOO_1317, XOO_2107, MetaCyc_GIX9_2136_MONOMER, MetaCyc_GIX9_1341_MONOMER, XOO_3087, MetaCyc_GIX9_3138_MONOMER, XOO_1718, MetaCyc_GIX9_1744_MONOMER, XOO_3607, MetaCyc_GIX9_3664_MONOMER, XOO_2774, XOO_2979, MetaCyc_GIX9_2815_MONOMER, MetaCyc_GIX9_3024_MONOMER, XOO_2741, XOO_1876, XOO_1115, MetaCyc_GIX9_2053_MONOMER, XOO_1880, MetaCyc_GIX9_1230_MONOMER, MetaCyc_GIX9_1906_MONOMER, XOO_3767, MetaCyc_GIX9_3824_MONOMER, XOO_1244, MetaCyc_GIX9_1268_MONOMER, XOO_2745, XOO_3608, MetaCyc_GIX9_3665_MONOMER, XOO_0819, XOO_2720